One subsystem of Model Exported from COBRA Toolbox (hongzhonglu/yeast_GEM_multi_omics_analysis), a genome-scale metabolic model of Saccharomyces cerevisiae S288C: 161 reactions and 6 genes (part 1 of 2).

reaction | equation | compartment | EC | gene rule | PMID
inositolphosphotransferase (PI (1-16:0, 2-16:1) MIPC-A (C26)) | mannosylinositol phosphorylceramide A (C26) + 1-phosphatidyl-1D-myo-inositol (1-16:0, 2-16:1) -> inositol phosphomannosylinositol phosphoceramide A (C26) + diglyceride (1-16:0, 2-16:1) | cytoplasm | - | IPT1 [YDR072C] | -
inositolphosphotransferase (PI (1-16:1, 2-16:1) MIPC-A (C26)) | mannosylinositol phosphorylceramide A (C26) + 1-phosphatidyl-1D-myo-inositol (1-16:1, 2-16:1) -> inositol phosphomannosylinositol phosphoceramide A (C26) + diglyceride (1-16:1, 2-16:1) | cytoplasm | - | IPT1 [YDR072C] | -
inositolphosphotransferase (PI (1-18:0, 2-16:1) MIPC-A (C26)) | mannosylinositol phosphorylceramide A (C26) + 1-phosphatidyl-1D-myo-inositol (1-18:0, 2-16:1) -> inositol phosphomannosylinositol phosphoceramide A (C26) + diglyceride (1-18:0, 2-16:1) | cytoplasm | - | IPT1 [YDR072C] | -
inositolphosphotransferase (PI (1-18:1, 2-16:1) MIPC-A (C26)) | mannosylinositol phosphorylceramide A (C26) + 1-phosphatidyl-1D-myo-inositol (1-18:1, 2-16:1) -> inositol phosphomannosylinositol phosphoceramide A (C26) + diglyceride (1-18:1, 2-16:1) | cytoplasm | - | IPT1 [YDR072C] | -
inositolphosphotransferase (PI (1-16:0, 2-18:1) MIPC-A (C26)) | mannosylinositol phosphorylceramide A (C26) + 1-phosphatidyl-1D-myo-inositol (1-16:0, 2-18:1) -> inositol phosphomannosylinositol phosphoceramide A (C26) + diglyceride (1-16:0, 2-18:1) | cytoplasm | - | IPT1 [YDR072C] | -
inositolphosphotransferase (PI (1-16:1, 2-18:1) MIPC-A (C26)) | mannosylinositol phosphorylceramide A (C26) + 1-phosphatidyl-1D-myo-inositol (1-16:1, 2-18:1) -> inositol phosphomannosylinositol phosphoceramide A (C26) + diglyceride (1-16:1, 2-18:1) | cytoplasm | - | IPT1 [YDR072C] | -
inositolphosphotransferase (PI (1-18:0, 2-18:1) MIPC-A (C26)) | mannosylinositol phosphorylceramide A (C26) + 1-phosphatidyl-1D-myo-inositol (1-18:0, 2-18:1) -> inositol phosphomannosylinositol phosphoceramide A (C26) + diglyceride (1-18:0, 2-18:1) | cytoplasm | - | IPT1 [YDR072C] | -
inositolphosphotransferase (PI (1-18:1, 2-18:1) MIPC-A (C26)) | mannosylinositol phosphorylceramide A (C26) + 1-phosphatidyl-1D-myo-inositol (1-18:1, 2-18:1) -> inositol phosphomannosylinositol phosphoceramide A (C26) + diglyceride (1-18:1, 2-18:1) | cytoplasm | - | IPT1 [YDR072C] | -
inositolphosphotransferase (PI (1-16:0, 2-16:1) MIPC-B' (C24)) | mannosylinositol phosphorylceramide B' (C24) + 1-phosphatidyl-1D-myo-inositol (1-16:0, 2-16:1) -> inositol phosphomannosylinositol phosphoceramide B' (C24) + diglyceride (1-16:0, 2-16:1) | cytoplasm | - | IPT1 [YDR072C] | -
inositolphosphotransferase (PI (1-16:1, 2-16:1) MIPC-B' (C24)) | mannosylinositol phosphorylceramide B' (C24) + 1-phosphatidyl-1D-myo-inositol (1-16:1, 2-16:1) -> inositol phosphomannosylinositol phosphoceramide B' (C24) + diglyceride (1-16:1, 2-16:1) | cytoplasm | - | IPT1 [YDR072C] | -
inositolphosphotransferase (PI (1-18:0, 2-16:1) MIPC-B' (C24)) | mannosylinositol phosphorylceramide B' (C24) + 1-phosphatidyl-1D-myo-inositol (1-18:0, 2-16:1) -> inositol phosphomannosylinositol phosphoceramide B' (C24) + diglyceride (1-18:0, 2-16:1) | cytoplasm | - | IPT1 [YDR072C] | -
inositolphosphotransferase (PI (1-18:1, 2-16:1) MIPC-B' (C24)) | mannosylinositol phosphorylceramide B' (C24) + 1-phosphatidyl-1D-myo-inositol (1-18:1, 2-16:1) -> inositol phosphomannosylinositol phosphoceramide B' (C24) + diglyceride (1-18:1, 2-16:1) | cytoplasm | - | IPT1 [YDR072C] | -
inositolphosphotransferase (PI (1-16:0, 2-18:1) MIPC-B' (C24)) | mannosylinositol phosphorylceramide B' (C24) + 1-phosphatidyl-1D-myo-inositol (1-16:0, 2-18:1) -> inositol phosphomannosylinositol phosphoceramide B' (C24) + diglyceride (1-16:0, 2-18:1) | cytoplasm | - | IPT1 [YDR072C] | -
inositolphosphotransferase (PI (1-16:1, 2-18:1) MIPC-B' (C24)) | mannosylinositol phosphorylceramide B' (C24) + 1-phosphatidyl-1D-myo-inositol (1-16:1, 2-18:1) -> inositol phosphomannosylinositol phosphoceramide B' (C24) + diglyceride (1-16:1, 2-18:1) | cytoplasm | - | IPT1 [YDR072C] | -
inositolphosphotransferase (PI (1-18:0, 2-18:1) MIPC-B' (C24)) | mannosylinositol phosphorylceramide B' (C24) + 1-phosphatidyl-1D-myo-inositol (1-18:0, 2-18:1) -> inositol phosphomannosylinositol phosphoceramide B' (C24) + diglyceride (1-18:0, 2-18:1) | cytoplasm | - | IPT1 [YDR072C] | -
inositolphosphotransferase (PI (1-18:1, 2-18:1) MIPC-B' (C24)) | mannosylinositol phosphorylceramide B' (C24) + 1-phosphatidyl-1D-myo-inositol (1-18:1, 2-18:1) -> inositol phosphomannosylinositol phosphoceramide B' (C24) + diglyceride (1-18:1, 2-18:1) | cytoplasm | - | IPT1 [YDR072C] | -
inositolphosphotransferase (PI (1-16:0, 2-16:1) MIPC-B' (C26)) | mannosylinositol phosphorylceramide B' (C26) + 1-phosphatidyl-1D-myo-inositol (1-16:0, 2-16:1) -> inositol phosphomannosylinositol phosphoceramide B' (C26) + diglyceride (1-16:0, 2-16:1) | cytoplasm | - | IPT1 [YDR072C] | -
inositolphosphotransferase (PI (1-16:1, 2-16:1) MIPC-B' (C26)) | mannosylinositol phosphorylceramide B' (C26) + 1-phosphatidyl-1D-myo-inositol (1-16:1, 2-16:1) -> inositol phosphomannosylinositol phosphoceramide B' (C26) + diglyceride (1-16:1, 2-16:1) | cytoplasm | - | IPT1 [YDR072C] | -
inositolphosphotransferase (PI (1-18:0, 2-16:1) MIPC-B' (C26)) | mannosylinositol phosphorylceramide B' (C26) + 1-phosphatidyl-1D-myo-inositol (1-18:0, 2-16:1) -> inositol phosphomannosylinositol phosphoceramide B' (C26) + diglyceride (1-18:0, 2-16:1) | cytoplasm | - | IPT1 [YDR072C] | -
inositolphosphotransferase (PI (1-18:1, 2-16:1) MIPC-B' (C26)) | mannosylinositol phosphorylceramide B' (C26) + 1-phosphatidyl-1D-myo-inositol (1-18:1, 2-16:1) -> inositol phosphomannosylinositol phosphoceramide B' (C26) + diglyceride (1-18:1, 2-16:1) | cytoplasm | - | IPT1 [YDR072C] | -
inositolphosphotransferase (PI (1-16:0, 2-18:1) MIPC-B' (C26)) | mannosylinositol phosphorylceramide B' (C26) + 1-phosphatidyl-1D-myo-inositol (1-16:0, 2-18:1) -> inositol phosphomannosylinositol phosphoceramide B' (C26) + diglyceride (1-16:0, 2-18:1) | cytoplasm | - | IPT1 [YDR072C] | -
inositolphosphotransferase (PI (1-16:1, 2-18:1) MIPC-B' (C26)) | mannosylinositol phosphorylceramide B' (C26) + 1-phosphatidyl-1D-myo-inositol (1-16:1, 2-18:1) -> inositol phosphomannosylinositol phosphoceramide B' (C26) + diglyceride (1-16:1, 2-18:1) | cytoplasm | - | IPT1 [YDR072C] | -
inositolphosphotransferase (PI (1-18:0, 2-18:1) MIPC-B' (C26)) | mannosylinositol phosphorylceramide B' (C26) + 1-phosphatidyl-1D-myo-inositol (1-18:0, 2-18:1) -> inositol phosphomannosylinositol phosphoceramide B' (C26) + diglyceride (1-18:0, 2-18:1) | cytoplasm | - | IPT1 [YDR072C] | -
inositolphosphotransferase (PI (1-18:1, 2-18:1) MIPC-B' (C26)) | mannosylinositol phosphorylceramide B' (C26) + 1-phosphatidyl-1D-myo-inositol (1-18:1, 2-18:1) -> inositol phosphomannosylinositol phosphoceramide B' (C26) + diglyceride (1-18:1, 2-18:1) | cytoplasm | - | IPT1 [YDR072C] | -
inositolphosphotransferase (PI (1-16:0, 2-16:1) MIPC-B (C24)) | mannosylinositol phosphorylceramide B (C24) + 1-phosphatidyl-1D-myo-inositol (1-16:0, 2-16:1) -> inositol phosphomannosylinositol phosphoceramide B (C24) + diglyceride (1-16:0, 2-16:1) | cytoplasm | - | IPT1 [YDR072C] | -
inositolphosphotransferase (PI (1-16:1, 2-16:1) MIPC-B (C24)) | mannosylinositol phosphorylceramide B (C24) + 1-phosphatidyl-1D-myo-inositol (1-16:1, 2-16:1) -> inositol phosphomannosylinositol phosphoceramide B (C24) + diglyceride (1-16:1, 2-16:1) | cytoplasm | - | IPT1 [YDR072C] | -
inositolphosphotransferase (PI (1-18:0, 2-16:1) MIPC-B (C24)) | mannosylinositol phosphorylceramide B (C24) + 1-phosphatidyl-1D-myo-inositol (1-18:0, 2-16:1) -> inositol phosphomannosylinositol phosphoceramide B (C24) + diglyceride (1-18:0, 2-16:1) | cytoplasm | - | IPT1 [YDR072C] | -
inositolphosphotransferase (PI (1-18:1, 2-16:1) MIPC-B (C24)) | mannosylinositol phosphorylceramide B (C24) + 1-phosphatidyl-1D-myo-inositol (1-18:1, 2-16:1) -> inositol phosphomannosylinositol phosphoceramide B (C24) + diglyceride (1-18:1, 2-16:1) | cytoplasm | - | IPT1 [YDR072C] | -
inositolphosphotransferase (PI (1-16:0, 2-18:1) MIPC-B (C24)) | mannosylinositol phosphorylceramide B (C24) + 1-phosphatidyl-1D-myo-inositol (1-16:0, 2-18:1) -> inositol phosphomannosylinositol phosphoceramide B (C24) + diglyceride (1-16:0, 2-18:1) | cytoplasm | - | IPT1 [YDR072C] | -
inositolphosphotransferase (PI (1-16:1, 2-18:1) MIPC-B (C24)) | mannosylinositol phosphorylceramide B (C24) + 1-phosphatidyl-1D-myo-inositol (1-16:1, 2-18:1) -> inositol phosphomannosylinositol phosphoceramide B (C24) + diglyceride (1-16:1, 2-18:1) | cytoplasm | - | IPT1 [YDR072C] | -
inositolphosphotransferase (PI (1-18:0, 2-18:1) MIPC-B (C24)) | mannosylinositol phosphorylceramide B (C24) + 1-phosphatidyl-1D-myo-inositol (1-18:0, 2-18:1) -> inositol phosphomannosylinositol phosphoceramide B (C24) + diglyceride (1-18:0, 2-18:1) | cytoplasm | - | IPT1 [YDR072C] | -
inositolphosphotransferase (PI (1-18:1, 2-18:1) MIPC-B (C24)) | mannosylinositol phosphorylceramide B (C24) + 1-phosphatidyl-1D-myo-inositol (1-18:1, 2-18:1) -> inositol phosphomannosylinositol phosphoceramide B (C24) + diglyceride (1-18:1, 2-18:1) | cytoplasm | - | IPT1 [YDR072C] | -
inositolphosphotransferase (PI (1-16:0, 2-16:1) MIPC-B (C26)) | mannosylinositol phosphorylceramide B (C26) + 1-phosphatidyl-1D-myo-inositol (1-16:0, 2-16:1) -> inositol phosphomannosylinositol phosphoceramide B (C26) + diglyceride (1-16:0, 2-16:1) | cytoplasm | - | IPT1 [YDR072C] | -
inositolphosphotransferase (PI (1-16:1, 2-16:1) MIPC-B (C26)) | mannosylinositol phosphorylceramide B (C26) + 1-phosphatidyl-1D-myo-inositol (1-16:1, 2-16:1) -> inositol phosphomannosylinositol phosphoceramide B (C26) + diglyceride (1-16:1, 2-16:1) | cytoplasm | - | IPT1 [YDR072C] | -
inositolphosphotransferase (PI (1-18:0, 2-16:1) MIPC-B (C26)) | mannosylinositol phosphorylceramide B (C26) + 1-phosphatidyl-1D-myo-inositol (1-18:0, 2-16:1) -> inositol phosphomannosylinositol phosphoceramide B (C26) + diglyceride (1-18:0, 2-16:1) | cytoplasm | - | IPT1 [YDR072C] | -
inositolphosphotransferase (PI (1-18:1, 2-16:1) MIPC-B (C26)) | mannosylinositol phosphorylceramide B (C26) + 1-phosphatidyl-1D-myo-inositol (1-18:1, 2-16:1) -> inositol phosphomannosylinositol phosphoceramide B (C26) + diglyceride (1-18:1, 2-16:1) | cytoplasm | - | IPT1 [YDR072C] | -
inositolphosphotransferase (PI (1-16:0, 2-18:1) MIPC-B (C26)) | mannosylinositol phosphorylceramide B (C26) + 1-phosphatidyl-1D-myo-inositol (1-16:0, 2-18:1) -> inositol phosphomannosylinositol phosphoceramide B (C26) + diglyceride (1-16:0, 2-18:1) | cytoplasm | - | IPT1 [YDR072C] | -
inositolphosphotransferase (PI (1-16:1, 2-18:1) MIPC-B (C26)) | mannosylinositol phosphorylceramide B (C26) + 1-phosphatidyl-1D-myo-inositol (1-16:1, 2-18:1) -> inositol phosphomannosylinositol phosphoceramide B (C26) + diglyceride (1-16:1, 2-18:1) | cytoplasm | - | IPT1 [YDR072C] | -
inositolphosphotransferase (PI (1-18:0, 2-18:1) MIPC-B (C26)) | mannosylinositol phosphorylceramide B (C26) + 1-phosphatidyl-1D-myo-inositol (1-18:0, 2-18:1) -> inositol phosphomannosylinositol phosphoceramide B (C26) + diglyceride (1-18:0, 2-18:1) | cytoplasm | - | IPT1 [YDR072C] | -
inositolphosphotransferase (PI (1-18:1, 2-18:1) MIPC-B (C26)) | mannosylinositol phosphorylceramide B (C26) + 1-phosphatidyl-1D-myo-inositol (1-18:1, 2-18:1) -> inositol phosphomannosylinositol phosphoceramide B (C26) + diglyceride (1-18:1, 2-18:1) | cytoplasm | - | IPT1 [YDR072C] | -
inositolphosphotransferase (PI (1-16:0, 2-16:1) MIPC-C (C24)) | mannosylinositol phosphorylceramide C (C24) + 1-phosphatidyl-1D-myo-inositol (1-16:0, 2-16:1) -> inositol phosphomannosylinositol phosphoceramide C (C24) + diglyceride (1-16:0, 2-16:1) | cytoplasm | - | IPT1 [YDR072C] | -
inositolphosphotransferase (PI (1-16:1, 2-16:1) MIPC-C (C24)) | mannosylinositol phosphorylceramide C (C24) + 1-phosphatidyl-1D-myo-inositol (1-16:1, 2-16:1) -> inositol phosphomannosylinositol phosphoceramide C (C24) + diglyceride (1-16:1, 2-16:1) | cytoplasm | - | IPT1 [YDR072C] | -
inositolphosphotransferase (PI (1-18:0, 2-16:1) MIPC-C (C24)) | mannosylinositol phosphorylceramide C (C24) + 1-phosphatidyl-1D-myo-inositol (1-18:0, 2-16:1) -> inositol phosphomannosylinositol phosphoceramide C (C24) + diglyceride (1-18:0, 2-16:1) | cytoplasm | - | IPT1 [YDR072C] | -
inositolphosphotransferase (PI (1-18:1, 2-16:1) MIPC-C (C24)) | mannosylinositol phosphorylceramide C (C24) + 1-phosphatidyl-1D-myo-inositol (1-18:1, 2-16:1) -> inositol phosphomannosylinositol phosphoceramide C (C24) + diglyceride (1-18:1, 2-16:1) | cytoplasm | - | IPT1 [YDR072C] | -
inositolphosphotransferase (PI (1-16:0, 2-18:1) MIPC-C (C24)) | mannosylinositol phosphorylceramide C (C24) + 1-phosphatidyl-1D-myo-inositol (1-16:0, 2-18:1) -> inositol phosphomannosylinositol phosphoceramide C (C24) + diglyceride (1-16:0, 2-18:1) | cytoplasm | - | IPT1 [YDR072C] | -
inositolphosphotransferase (PI (1-16:1, 2-18:1) MIPC-C (C24)) | mannosylinositol phosphorylceramide C (C24) + 1-phosphatidyl-1D-myo-inositol (1-16:1, 2-18:1) -> inositol phosphomannosylinositol phosphoceramide C (C24) + diglyceride (1-16:1, 2-18:1) | cytoplasm | - | IPT1 [YDR072C] | -
inositolphosphotransferase (PI (1-18:0, 2-18:1) MIPC-C (C24)) | mannosylinositol phosphorylceramide C (C24) + 1-phosphatidyl-1D-myo-inositol (1-18:0, 2-18:1) -> inositol phosphomannosylinositol phosphoceramide C (C24) + diglyceride (1-18:0, 2-18:1) | cytoplasm | - | IPT1 [YDR072C] | -
inositolphosphotransferase (PI (1-18:1, 2-18:1) MIPC-C (C24)) | mannosylinositol phosphorylceramide C (C24) + 1-phosphatidyl-1D-myo-inositol (1-18:1, 2-18:1) -> inositol phosphomannosylinositol phosphoceramide C (C24) + diglyceride (1-18:1, 2-18:1) | cytoplasm | - | IPT1 [YDR072C] | -
inositolphosphotransferase (PI (1-16:0, 2-16:1) MIPC-C (C26)) | mannosylinositol phosphorylceramide C (C26) + 1-phosphatidyl-1D-myo-inositol (1-16:0, 2-16:1) -> inositol phosphomannosylinositol phosphoceramide C (C26) + diglyceride (1-16:0, 2-16:1) | cytoplasm | - | IPT1 [YDR072C] | -
inositolphosphotransferase (PI (1-16:1, 2-16:1) MIPC-C (C26)) | mannosylinositol phosphorylceramide C (C26) + 1-phosphatidyl-1D-myo-inositol (1-16:1, 2-16:1) -> inositol phosphomannosylinositol phosphoceramide C (C26) + diglyceride (1-16:1, 2-16:1) | cytoplasm | - | IPT1 [YDR072C] | -
inositolphosphotransferase (PI (1-18:0, 2-16:1) MIPC-C (C26)) | mannosylinositol phosphorylceramide C (C26) + 1-phosphatidyl-1D-myo-inositol (1-18:0, 2-16:1) -> inositol phosphomannosylinositol phosphoceramide C (C26) + diglyceride (1-18:0, 2-16:1) | cytoplasm | - | IPT1 [YDR072C] | -
inositolphosphotransferase (PI (1-18:1, 2-16:1) MIPC-C (C26)) | mannosylinositol phosphorylceramide C (C26) + 1-phosphatidyl-1D-myo-inositol (1-18:1, 2-16:1) -> inositol phosphomannosylinositol phosphoceramide C (C26) + diglyceride (1-18:1, 2-16:1) | cytoplasm | - | IPT1 [YDR072C] | -
inositolphosphotransferase (PI (1-16:0, 2-18:1) MIPC-C (C26)) | mannosylinositol phosphorylceramide C (C26) + 1-phosphatidyl-1D-myo-inositol (1-16:0, 2-18:1) -> inositol phosphomannosylinositol phosphoceramide C (C26) + diglyceride (1-16:0, 2-18:1) | cytoplasm | - | IPT1 [YDR072C] | -
inositolphosphotransferase (PI (1-16:1, 2-18:1) MIPC-C (C26)) | mannosylinositol phosphorylceramide C (C26) + 1-phosphatidyl-1D-myo-inositol (1-16:1, 2-18:1) -> inositol phosphomannosylinositol phosphoceramide C (C26) + diglyceride (1-16:1, 2-18:1) | cytoplasm | - | IPT1 [YDR072C] | -
inositolphosphotransferase (PI (1-18:0, 2-18:1) MIPC-C (C26)) | mannosylinositol phosphorylceramide C (C26) + 1-phosphatidyl-1D-myo-inositol (1-18:0, 2-18:1) -> inositol phosphomannosylinositol phosphoceramide C (C26) + diglyceride (1-18:0, 2-18:1) | cytoplasm | - | IPT1 [YDR072C] | -
inositolphosphotransferase (PI (1-18:1, 2-18:1) MIPC-C (C26)) | mannosylinositol phosphorylceramide C (C26) + 1-phosphatidyl-1D-myo-inositol (1-18:1, 2-18:1) -> inositol phosphomannosylinositol phosphoceramide C (C26) + diglyceride (1-18:1, 2-18:1) | cytoplasm | - | IPT1 [YDR072C] | -
inositolphosphotransferase (PI (1-16:0, 2-16:1) MIPC-D (C24)) | mannosylinositol phosphorylceramide D (C24) + 1-phosphatidyl-1D-myo-inositol (1-16:0, 2-16:1) -> inositol phosphomannosylinositol phosphoceramide D (C24) + diglyceride (1-16:0, 2-16:1) | cytoplasm | - | IPT1 [YDR072C] | -
inositolphosphotransferase (PI (1-16:1, 2-16:1) MIPC-D (C24)) | mannosylinositol phosphorylceramide D (C24) + 1-phosphatidyl-1D-myo-inositol (1-16:1, 2-16:1) -> inositol phosphomannosylinositol phosphoceramide D (C24) + diglyceride (1-16:1, 2-16:1) | cytoplasm | - | IPT1 [YDR072C] | -
inositolphosphotransferase (PI (1-18:0, 2-16:1) MIPC-D (C24)) | mannosylinositol phosphorylceramide D (C24) + 1-phosphatidyl-1D-myo-inositol (1-18:0, 2-16:1) -> inositol phosphomannosylinositol phosphoceramide D (C24) + diglyceride (1-18:0, 2-16:1) | cytoplasm | - | IPT1 [YDR072C] | -
inositolphosphotransferase (PI (1-18:1, 2-16:1) MIPC-D (C24)) | mannosylinositol phosphorylceramide D (C24) + 1-phosphatidyl-1D-myo-inositol (1-18:1, 2-16:1) -> inositol phosphomannosylinositol phosphoceramide D (C24) + diglyceride (1-18:1, 2-16:1) | cytoplasm | - | IPT1 [YDR072C] | -
inositolphosphotransferase (PI (1-16:0, 2-18:1) MIPC-D (C24)) | mannosylinositol phosphorylceramide D (C24) + 1-phosphatidyl-1D-myo-inositol (1-16:0, 2-18:1) -> inositol phosphomannosylinositol phosphoceramide D (C24) + diglyceride (1-16:0, 2-18:1) | cytoplasm | - | IPT1 [YDR072C] | -
inositolphosphotransferase (PI (1-16:1, 2-18:1) MIPC-D (C24)) | mannosylinositol phosphorylceramide D (C24) + 1-phosphatidyl-1D-myo-inositol (1-16:1, 2-18:1) -> inositol phosphomannosylinositol phosphoceramide D (C24) + diglyceride (1-16:1, 2-18:1) | cytoplasm | - | IPT1 [YDR072C] | -
inositolphosphotransferase (PI (1-18:0, 2-18:1) MIPC-D (C24)) | mannosylinositol phosphorylceramide D (C24) + 1-phosphatidyl-1D-myo-inositol (1-18:0, 2-18:1) -> inositol phosphomannosylinositol phosphoceramide D (C24) + diglyceride (1-18:0, 2-18:1) | cytoplasm | - | IPT1 [YDR072C] | -
inositolphosphotransferase (PI (1-18:1, 2-18:1) MIPC-D (C24)) | mannosylinositol phosphorylceramide D (C24) + 1-phosphatidyl-1D-myo-inositol (1-18:1, 2-18:1) -> inositol phosphomannosylinositol phosphoceramide D (C24) + diglyceride (1-18:1, 2-18:1) | cytoplasm | - | IPT1 [YDR072C] | -
inositolphosphotransferase (PI (1-16:0, 2-16:1) MIPC-D (C26)) | mannosylinositol phosphorylceramide D (C26) + 1-phosphatidyl-1D-myo-inositol (1-16:0, 2-16:1) -> inositol phosphomannosylinositol phosphoceramide D (C26) + diglyceride (1-16:0, 2-16:1) | cytoplasm | - | IPT1 [YDR072C] | -
inositolphosphotransferase (PI (1-16:1, 2-16:1) MIPC-D (C26)) | mannosylinositol phosphorylceramide D (C26) + 1-phosphatidyl-1D-myo-inositol (1-16:1, 2-16:1) -> inositol phosphomannosylinositol phosphoceramide D (C26) + diglyceride (1-16:1, 2-16:1) | cytoplasm | - | IPT1 [YDR072C] | -
inositolphosphotransferase (PI (1-18:0, 2-16:1) MIPC-D (C26)) | mannosylinositol phosphorylceramide D (C26) + 1-phosphatidyl-1D-myo-inositol (1-18:0, 2-16:1) -> inositol phosphomannosylinositol phosphoceramide D (C26) + diglyceride (1-18:0, 2-16:1) | cytoplasm | - | IPT1 [YDR072C] | -
inositolphosphotransferase (PI (1-18:1, 2-16:1) MIPC-D (C26)) | mannosylinositol phosphorylceramide D (C26) + 1-phosphatidyl-1D-myo-inositol (1-18:1, 2-16:1) -> inositol phosphomannosylinositol phosphoceramide D (C26) + diglyceride (1-18:1, 2-16:1) | cytoplasm | - | IPT1 [YDR072C] | -
inositolphosphotransferase (PI (1-16:0, 2-18:1) MIPC-D (C26)) | mannosylinositol phosphorylceramide D (C26) + 1-phosphatidyl-1D-myo-inositol (1-16:0, 2-18:1) -> inositol phosphomannosylinositol phosphoceramide D (C26) + diglyceride (1-16:0, 2-18:1) | cytoplasm | - | IPT1 [YDR072C] | -
inositolphosphotransferase (PI (1-16:1, 2-18:1) MIPC-D (C26)) | mannosylinositol phosphorylceramide D (C26) + 1-phosphatidyl-1D-myo-inositol (1-16:1, 2-18:1) -> inositol phosphomannosylinositol phosphoceramide D (C26) + diglyceride (1-16:1, 2-18:1) | cytoplasm | - | IPT1 [YDR072C] | -
inositolphosphotransferase (PI (1-18:0, 2-18:1) MIPC-D (C26)) | mannosylinositol phosphorylceramide D (C26) + 1-phosphatidyl-1D-myo-inositol (1-18:0, 2-18:1) -> inositol phosphomannosylinositol phosphoceramide D (C26) + diglyceride (1-18:0, 2-18:1) | cytoplasm | - | IPT1 [YDR072C] | -
inositolphosphotransferase (PI (1-18:1, 2-18:1) MIPC-D (C26)) | mannosylinositol phosphorylceramide D (C26) + 1-phosphatidyl-1D-myo-inositol (1-18:1, 2-18:1) -> inositol phosphomannosylinositol phosphoceramide D (C26) + diglyceride (1-18:1, 2-18:1) | cytoplasm | - | IPT1 [YDR072C] | -
IPC synthase (PI (1-16:0, 2-16:1) ceramide-1 (C24)) | ceramide-1 (C24) + 1-phosphatidyl-1D-myo-inositol (1-16:0, 2-16:1) -> inositol-P-ceramide A (C24) + diglyceride (1-16:0, 2-16:1) | cytoplasm | - | KEI1 [YDR367W] and AUR1 [YKL004W] | -
MIPC synthase | GDP-alpha-D-mannose + inositol-P-ceramide A (C24) -> GDP + H+ + mannosylinositol phosphorylceramide A (C24) | cytoplasm | - | (CSG2 [YBR036C] and CSH1 [YBR161W]) or (CSG2 [YBR036C] and SUR1 [YPL057C]) | -
inositolphosphotransferase (PI (1-16:0, 2-16:1) MIPC-A (C24)) | mannosylinositol phosphorylceramide A (C24) + 1-phosphatidyl-1D-myo-inositol (1-16:0, 2-16:1) -> inositol phosphomannosylinositol phosphoceramide A (C24) + diglyceride (1-16:0, 2-16:1) | cytoplasm | - | IPT1 [YDR072C] | -

Subsystem: Sphingoglycolipid metabolism